iIT341_min_medI_gpr (pvilaca/metabolicmodels): V - others
Organism: Helicobacter pylori 26695
4 reactions and 3 genes.

- Dimethylallyl diphosphate + Isopentenyl diphosphate -> Geranyl diphosphate + Diphosphate in the cytosol. dimethylallyltranstransferase (EC 2.5.1.1), encoded by HP0929.
- Geranyl diphosphate + Isopentenyl diphosphate -> Farnesyl diphosphate + Diphosphate in the cytosol. geranyltranstransferase (EC 2.5.1.10), encoded by HP0929.
- Farnesyl diphosphate + 5 Isopentenyl diphosphate -> all-trans-Octaprenyl diphosphate + 5 Diphosphate in the cytosol. Octaprenyl pyrophosphate synthase (EC 2.5.1.90), encoded by HP0240.
- Farnesyl diphosphate + 8 Isopentenyl diphosphate -> 8 Diphosphate + Undecaprenyl diphosphate in the cytosol. Undecaprenyl diphosphate synthase (EC 2.5.1, 2.5.1.31, 2.5.1.), encoded by HP1221.

Genes: HP0929, HP0240, HP1221